256466.0 (lanl/friendlyNets): Valine, leucine and isoleucine degradation
Organism: Pseudomonas japonica
23 reactions and 31 genes.
The model file names no subsystems; reactions are grouped by the subsystem or pathway that their identifiers have in BiGG, VMH, KEGG or MetaCyc, so a group may be only a fragment of its pathway.

- 2-methyl-3-hydroxy-butyryl-CoA + NAD ⇌ 2-Methylacetoacetyl-CoA + NADH + H+ in the cytosol. (2S,3S)-3-hydroxy-2-methylbutanoyl-CoA:NAD+ oxidoreductase (EC 1.1.1.178, 1.1.1.35), encoded by SNS89989.1 or SNR92011.1.
- Acetyl-CoA + Propionyl-CoA ⇌ CoA + 2-Methylacetoacetyl-CoA in the cytosol. acetyl-CoA:propanoyl-CoA 2-C-acetyltransferase (EC 2.3.1.16, 2.3.1.9), encoded by SNS85076.1 or SNS89968.1 or SNT19493.1 or SNS63353.1 or SNS99467.1 or SNT07144.1 or SNR92180.1 or SNS12815.1.
- Dihydrolipoamide + Isobutyryl-CoA ⇌ CoA + S-(2-Methylpropionyl)-dihydrolipoamide in the cytosol. 2-methylpropanoyl-CoA:enzyme N6-(dihydrolipoyl)lysine S-(2-methylpropanoyl)transferase (EC 2.3.1.168), encoded by SNS31510.1.
- Lipoamide + 2-Methyl-1-hydroxypropyl-TPP ⇌ TPP + S-(2-Methylpropionyl)-dihydrolipoamide in the cytosol. rxn07431 (EC 1.2.4.4), encoded by SNS31527.1 and SNS31553.1.
- 3MOP + TPP + H+ → 2-Methyl-1-hydroxybutyl-TPP + CO2 in the cytosol. rxn07434 (EC 1.2.4.4), encoded by SNS31527.1 and SNS31553.1.
- Lipoamide + 2-Methyl-1-hydroxybutyl-TPP ⇌ S-(2-Methylbutanoyl)-dihydrolipoamide-E + TPP in the cytosol. rxn07435 (EC 1.2.4.4), encoded by SNS31527.1 and SNS31553.1.
- 3-Methyl-1-hydroxybutyl-TPP + Lipoamide ⇌ S-(3-Methylbutanoyl)-dihydrolipoamide-E + TPP in the cytosol. rxn07433 (EC 1.2.4.4), encoded by SNS31527.1 and SNS31553.1.
- TPP + H+ + 3-Methyl-2-oxobutanoate → CO2 + 2-Methyl-1-hydroxypropyl-TPP in the cytosol. rxn07430 (EC 1.2.4.4), encoded by SNS31527.1 and SNS31553.1.
- TPP + H+ + 4MOP → CO2 + 3-Methyl-1-hydroxybutyl-TPP in the cytosol. rxn07432 (EC 1.2.4.4), encoded by SNS31527.1 and SNS31553.1.
- Dihydrolipoamide + Isovaleryl-CoA ⇌ CoA + S-(3-Methylbutanoyl)-dihydrolipoamide-E in the cytosol. 3-methylbutanoyl-CoA:enzyme N6-(dihydrolipoyl)lysine S-(3-methylbutanoyl)transferase (EC 2.3.1.168), encoded by SNS31510.1.
- Dihydrolipoamide + 2-Methylbutyryl-CoA ⇌ CoA + S-(2-Methylbutanoyl)-dihydrolipoamide-E in the cytosol. (S)-2-methylbutanoyl-CoA:enzyme N6-(dihydrolipoyl)lysine S-(2-methylbutanoyl)transferase (EC 2.3.1.168), encoded by SNS31510.1.
- HMG-CoA ⇌ 3-Methylglutaconyl-CoA + H2O in the cytosol. (S)-3-Hydroxy-3-methylglutaryl-CoA hydro-lyase (trans-3-methylglutaconyl-CoA-forming) (EC 4.2.1.18), encoded by SNS62511.1.
- L-Isoleucine + 2-Oxoglutarate ⇌ L-Glutamate + 3MOP in the cytosol. L-Isoleucine:2-oxoglutarate aminotransferase (EC 2.6.1.42), encoded by SNS83812.1.
- 2-Oxoglutarate + L-Valine ⇌ L-Glutamate + 3-Methyl-2-oxobutanoate in the cytosol. L-Valine:2-oxoglutarate aminotransferase (EC 2.6.1.42, 2.6.1.6), encoded by SNS83812.1.
- 2-Oxoglutarate + L-Leucine ⇌ L-Glutamate + 4MOP in the cytosol. L-Leucine:2-oxoglutarate aminotransferase (EC 2.6.1.42, 2.6.1.6, 2.6.1.67), encoded by SNS83812.1.
- H2O + NAD + L-Leucine ⇌ 4MOP + NADH + NH3 + H+ in the cytosol. L-leucine:NAD+ oxidoreductase(deaminating) (EC 1.4.1.9), encoded by SNR88349.1.
- L-Valine + H2O + NAD ⇌ NADH + NH3 + H+ + 3-Methyl-2-oxobutanoate in the cytosol. L-Valine:NAD+ oxidoreductase(deaminating) (EC 1.4.1.-, 1.4.1.23, 1.4.1.9), encoded by SNR88349.1.
- Methacrylyl-CoA + H2O ⇌ (S)-3-Hydroxyisobutyryl-CoA in the cytosol. (S)-3-Hydroxyisobutyryl-CoA hydro-lyase (EC 4.2.1.17), encoded by SNR92311.1 or SNT29816.1 or SNS12696.1 or SNS13079.1 or SNR92011.1 or SNS87832.1 or SNR92207.1 or SNS89989.1 or SNS85125.1.
- (S)-3-Hydroxyisobutyryl-CoA + H2O → 3-Hydroxyisobutyrate + CoA + H+ in the cytosol. (S)-3-Hydroxyisobutyryl-CoA hydrolase (EC 3.1.2.4), encoded by SNS12905.1 or SNR92427.1.
- 2-methyl-3-hydroxy-butyryl-CoA ⇌ H2O + Tiglyl-CoA in the cytosol. (2S,3S)-3-Hydroxy-2-methylbutanoyl-CoA hydro-liase (EC 4.2.1.17), encoded by SNR92311.1 or SNT29816.1 or SNS12696.1 or SNS13079.1 or SNR92011.1 or SNS87832.1 or SNR92207.1 or SNS89989.1 or SNS85125.1.
- Dimethylacryloyl-CoA + FADH2 → Isovaleryl-CoA + FAD + H+ in the cytosol. 3-Methylbutanoyl-CoA:(acceptor) 2,3-oxidoreductase (EC 1.3.8.4, 1.3.99.10, 1.3.99.3), encoded by SNS62467.1.
- L-Alanine + 3-Oxo-2-methylpropanoate ⇌ L-3-Amino-isobutyrate + Pyruvate in the cytosol. L-Alanine:3-oxopropanoate aminotransferase (EC 2.6.1.18), encoded by SNT00014.1 or SNT05350.1 or SNS17695.1.
- ATP + H2CO3 + Dimethylacryloyl-CoA → ADP + Phosphate + H+ + 3-Methylglutaconyl-CoA in the cytosol. 3-Methylcrotonoyl-CoA:carbon-dioxide ligase (ADP-forming) (EC 6.4.1.4), encoded by SNS62489.1 or SNS62535.1.

Genes: SNS31527.1, SNS31553.1, SNS12905.1, SNR92427.1, SNS89989.1, SNR92011.1, SNS31510.1, SNS62511.1, SNS83812.1, SNR88349.1, SNR92311.1, SNT29816.1, SNS12696.1, SNS13079.1, SNS87832.1, SNR92207.1, SNS85125.1, SNS62467.1, SNT00014.1, SNT05350.1, SNS17695.1, SNS62489.1, SNS62535.1, SNS85076.1, SNS89968.1, SNT19493.1, SNS63353.1, SNS99467.1, SNT07144.1, SNR92180.1, SNS12815.1